Carbohydrates and related molecules in an organism or community that the file does not name
Subsystem of SRR9275430.asm1 (Gibbons-Lab/2021_microbiome_course_data), a genome-scale metabolic model of an organism or community that the file does not name. It holds 9 reactions and 5 genes.
The model file names no subsystems; reactions are grouped by the subsystem or pathway that their identifiers have in BiGG, VMH, KEGG or MetaCyc, so a group may be only a fragment of its pathway.

reaction | equation | compartment | EC | gene rule | PMID
Aldehyde dehydrogenase  propanal  NAD | H2O + NAD+ + Propanal => 2 H+ + NADH + Propionate (n-C3:0) | cytosol | - | k141_62_131 | -
Aldehyde dehydrogenase  aminoacetaldehyde  NAD | Aminoacetaldehyde C2H5NO + H2O + NAD+ => Glycine + 2 H+ + NADH | cytosol | - | k141_62_131 | -
Aldehyde dehydrogenase  methylmalonate semialdehyde  NAD | H2O + S Methylmalonate semialdehyde + NAD+ => 2 H+ + Methylmalonate + NADH | cytosol | - | k141_62_131 | -
Aldehyde dehydrogenase  hexanal  NAD | H2O + Hexanal + NAD+ => 2 H+ + Hexanoate (n-C6:0) + NADH | cytosol | 1.2.1.3, 1.2.1.36, 1.2.1.48, 1.2.1.5 | k141_62_131 | -
Arabinose reductase | L-Arabinose + H+ + NADPH <=> L Arabinitol + NADP+ | cytosol | 1.1.1.2, 1.1.1.21 | k141_51_1 | -
Alpha N arabinofuranosidase | Alpha L Arabinan + 3 H2O => 3 L-Arabinose | extracellular space | - | k141_23_70 | -
Methyl cis aconitase | 2-Methylcitrate <=> Methylisocitrate | cytosol | - | - | -
Maltodextrin glucosidase  dextrin | Dextrin + 2 H2O => 2 D-Glucose | cytosol | - | k141_73_21 | -
Tartrate decarboxylase | H+ + L-tartrate => CO2 + (R)-Glycerate | cytosol | 4.1.1.73 | k141_69_50 | -